One subsystem of RA11 (SystemsBioinformatics/pub-data), a genome-scale metabolic model of Pseudomonas putida KT2440: 4 reactions and 4 genes.

reaction | equation | compartment | EC | gene rule | PMID
phosphotransacetylase;phosphate acetyltransferase | acetyl-CoA + phosphate <=> acetyl phosphate + coenzyme A | system | 2.3.1.8 | PP_0774 | -
acetate kinase | acetate + ATP <=> acetyl phosphate + ADP | system | 2.7.2.1 | PP_1457 | -
(S)-3-hydroxybutanoyl-CoA hydro-lyase (crotonoyl-CoA-forming);3-hydroxybutyryl-CoA dehydratase;crotonase;(S)-3-hydroxybutanoyl-CoA hydratase;crotonyl-CoA hydratase | (S)-3-hydroxybutanoyl-CoA <=> crotonyl-CoA + H2O | system | 4.2.1.150 | PP_3732 | -
butyryl-CoA dehydrogenase;butanoyl-CoA dehydrogenase | crotonyl-CoA + ETF-Reduced => butanoyl-CoA + ETF-Oxidized + H+ | system | 1.3.8.1 | PP_3725 | 13130521, 13319294, 13130522, 7601336

Genes: PP_0774, PP_3732, PP_1457, PP_3725

Subsystem: gallate degradation III (anaerobic)